Glycerophospholipid metabolism in Escherichia coli 178900 (part 2 of 2)
Subsystem of AGORA2 Escherichia coli 178900, a genome-scale metabolic model of Escherichia coli 178900, version 2.01. It holds 204 reactions and 68 genes.

reaction | equation | compartment | EC | gene rule | PMID
ACOAAGPATI14: isotetradecanoyl-1-acylglycerol-3-phosphate O-acyltransferase | 1-isotetradecanoyl-sn-glycerol 3-phosphate (12-methyl-tridecanoyl, iso-C14) + fa1coa,Iso-C14:0 CoA Isotetradecanoyl-CoA -> CoA + H+ + 1,2-diisotetradecanoyl-sn-glycerol 3-phosphate (12-methyl-tridecanoyl, iso-C14) | cytosol | 2.3.1.51 | WP_000965712.1 or EC178900_RS18555 | -
DASYNI14: isotetradecanoyl-phosphatidate cytidylyltransferase | CTP + H+ + 1,2-diisotetradecanoyl-sn-glycerol 3-phosphate (12-methyl-tridecanoyl, iso-C14) -> CDP-1,2-diisotetradecanoylglycerol (12-methyl-tridecanoyl, iso-C14) + Diphosphate | cytosol | 2.7.7.41 | EC178900_RS02955 or EC178900_RS09660 or WP_000922446.1 | -
PGSAI14: isotetradecanoyl-CDPdiacylglycerolsn-glycerol-3-phosphate 3-phosphatidyltransferase | CDP-1,2-diisotetradecanoylglycerol (12-methyl-tridecanoyl, iso-C14) + Glycerol 3-phosphate -> CMP + H+ + Phosphatidylglycerophosphate (12-methyltridecanoyl, iso-C14) | cytosol | 2.7.8.5 | EC178900_RS09655 or EC178900_RS12365 or WP_001160187.1 | -
PGPPI14: isotetradecanoyl-Phosphatidylglycerophosphate phosphohydrolase | H2O + Phosphatidylglycerophosphate (12-methyltridecanoyl, iso-C14) -> Phosphatidylglycerol (12-methyltridecanoyl, iso-C14) + phosphate | cytosol | 3.1.3.27 | (EC178900_RS04440 or WP_000154044.1) or (EC178900_RS09140 or WP_001256540.1) | -
PSSAI14: isotetradecanoyl-CDPdiacylglycerol-serine O-phosphatidyltransferase | CDP-1,2-diisotetradecanoylglycerol (12-methyl-tridecanoyl, iso-C14) + L-serine -> CMP + H+ + Phosphatidylserine (12-methyl-tridecanoyl, iso-C14) | cytosol | 2.7.8.8 | EC178900_RS16075 | -
PSDI14: isotetradecanoyl-phosphatidylserine decarboxylase | H+ + Phosphatidylserine (12-methyl-tridecanoyl, iso-C14) -> CO2 + Phosphatidylethanolamine (12-methyl-tridecanoyl, iso-C14) | cytosol | 4.1.1.65 | EC178900_RS24700 | -
G3PATI15: isopentadecanoyl-glycerol-3-phosphate O-acyltransferase | Glycerol 3-phosphate + H+ + fa3coa,Iso-C15:0 CoA Isopentadecanoyl-CoA -> 1-isopentadecanoyl-sn-glycerol 3-phosphate (13-methyl-tetradecanoyl, iso-C15) + CoA | cytosol | 2.3.1.15 | (WP_001272796.1 or EC178900_RS24105) or (EC178900_RS18770 and EC178900_RS07935) | -
ACOAAGPATI15: isopentadecanoyl-1-acylglycerol-3-phosphate O-acyltransferase | 1-isopentadecanoyl-sn-glycerol 3-phosphate (13-methyl-tetradecanoyl, iso-C15) + fa3coa,Iso-C15:0 CoA Isopentadecanoyl-CoA -> CoA + H+ + 1,2-diisopentadecanoyl-sn-glycerol 3-phosphate (13-methyl-tetradecanoyl, iso-C15) | cytosol | 2.3.1.51 | EC178900_RS18555 or WP_000965712.1 | -
DASYNI15: isopentadecanoyl-phosphatidate cytidylyltransferase | CTP + H+ + 1,2-diisopentadecanoyl-sn-glycerol 3-phosphate (13-methyl-tetradecanoyl, iso-C15) -> CDP-1,2-diisopentadecanoylglycerol (13-methyl-tetradecanoyl, iso-C15) + Diphosphate | cytosol | 2.7.7.41 | WP_000922446.1 or EC178900_RS09660 or EC178900_RS02955 | -
PGSAI15: isopentadecanoyl-CDPdiacylglycerolsn-glycerol-3-phosphate 3-phosphatidyltransferase | CDP-1,2-diisopentadecanoylglycerol (13-methyl-tetradecanoyl, iso-C15) + Glycerol 3-phosphate -> CMP + H+ + Phosphatidylglycerophosphate (13-methyltetradecanoyl, iso-C15) | cytosol | 2.7.8.5 | EC178900_RS09655 or WP_001160187.1 or EC178900_RS12365 | -
PGPPI15: isopentadecanoyl-Phosphatidylglycerophosphate phosphohydrolase | H2O + Phosphatidylglycerophosphate (13-methyltetradecanoyl, iso-C15) -> Phosphatidylglycerol (13-methyltetradecanoyl, iso-C15) + phosphate | cytosol | 3.1.3.27 | (WP_000154044.1 or EC178900_RS04440) or (EC178900_RS09140 or WP_001256540.1) | -
PSSAI15: isopentadecanoyl-CDPdiacylglycerol-serine O-phosphatidyltransferase | CDP-1,2-diisopentadecanoylglycerol (13-methyl-tetradecanoyl, iso-C15) + L-serine -> CMP + H+ + Phosphatidylserine (13-methyl-tetradecanoyl, iso-C15) | cytosol | 2.7.8.8 | EC178900_RS16075 | -
PSDI15: isopentadecanoyl-phosphatidylserine decarboxylase | H+ + Phosphatidylserine (13-methyl-tetradecanoyl, iso-C15) -> CO2 + Phosphatidylethanolamine (13-methyl-tetradecanoyl, iso-C15) | cytosol | 4.1.1.65 | EC178900_RS24700 | -
G3PATI16: isohexadecanoyl-glycerol-3-phosphate O-acyltransferase | Glycerol 3-phosphate + H+ + fa6coa,Iso-C16:0 CoA Isohexadecanoyl-CoA -> 1-isohexadecanoyl-sn-glycerol 3-phosphate (14-methyl-pentadecanoyl, iso-C16) + CoA | cytosol | 2.3.1.15 | (EC178900_RS24105 or WP_001272796.1) or (EC178900_RS07935 and EC178900_RS18770) | -
ACOAAGPATI16: isohexadecanoyl-1-acylglycerol-3-phosphate O-acyltransferase | 1-isohexadecanoyl-sn-glycerol 3-phosphate (14-methyl-pentadecanoyl, iso-C16) + fa6coa,Iso-C16:0 CoA Isohexadecanoyl-CoA -> CoA + H+ + 1,2-diisohexadecanoyl-sn-glycerol 3-phosphate (14-methyl-pentadecanoyl, iso-C16) | cytosol | 2.3.1.51 | WP_000965712.1 or EC178900_RS18555 | -
DASYNI16: isohexadecanoyl-phosphatidate cytidylyltransferase | CTP + H+ + 1,2-diisohexadecanoyl-sn-glycerol 3-phosphate (14-methyl-pentadecanoyl, iso-C16) -> CDP-1,2-diisohexadecanoylglycerol (14-methyl-pentadecanoyl, iso-C16) + Diphosphate | cytosol | 2.7.7.41 | EC178900_RS02955 or EC178900_RS09660 or WP_000922446.1 | -
PGSAI16: isohexadecanoyl-CDPdiacylglycerolsn-glycerol-3-phosphate 3-phosphatidyltransferase | CDP-1,2-diisohexadecanoylglycerol (14-methyl-pentadecanoyl, iso-C16) + Glycerol 3-phosphate -> CMP + H+ + Phosphatidylglycerophosphate (14-methylpentadecanoyl, iso-C16) | cytosol | 2.7.8.5 | EC178900_RS09655 or EC178900_RS12365 or WP_001160187.1 | -
PGPPI16: isohexadecanoyl-Phosphatidylglycerophosphate phosphohydrolase | H2O + Phosphatidylglycerophosphate (14-methylpentadecanoyl, iso-C16) -> Phosphatidylglycerol (14-methylpentadecanoyl, iso-C16) + phosphate | cytosol | 3.1.3.27 | (WP_000154044.1 or EC178900_RS04440) or (WP_001256540.1 or EC178900_RS09140) | -
PSSAI16: isohexadecanoyl-CDPdiacylglycerol-serine O-phosphatidyltransferase | CDP-1,2-diisohexadecanoylglycerol (14-methyl-pentadecanoyl, iso-C16) + L-serine -> CMP + H+ + Phosphatidylserine (14-methyl-pentadecanoyl, iso-C16) | cytosol | 2.7.8.8 | EC178900_RS16075 | -
PSDI16: isohexadecanoyl-phosphatidylserine decarboxylase | H+ + Phosphatidylserine (14-methyl-pentadecanoyl, iso-C16) -> CO2 + Phosphatidylethanolamine (14-methyl-pentadecanoyl, iso-C16) | cytosol | 4.1.1.65 | EC178900_RS24700 | -
G3PATI17: isoheptadecanoyl-glycerol-3-phosphate O-acyltransferase | Glycerol 3-phosphate + fa11coa, Iso-C17:0 CoA Isoheptadecanoyl-CoA -> 1-isoheptadecanoyl-sn-glycerol 3-phosphate (15-methyl-hexadecanoyl, iso-C17) + CoA | cytosol | 2.3.1.15 | (WP_001272796.1 or EC178900_RS24105) or (EC178900_RS07935 and EC178900_RS18770) | -
ACOAAGPATI17: isoheptadecanoyl-1-acylglycerol-3-phosphate O-acyltransferase | 1-isoheptadecanoyl-sn-glycerol 3-phosphate (15-methyl-hexadecanoyl, iso-C17) + fa11coa, Iso-C17:0 CoA Isoheptadecanoyl-CoA -> CoA + 1,2-diisoheptadecanoyl-sn-glycerol 3-phosphate (15-methyl-hexadecanoyl, iso-C17) | cytosol | 2.3.1.51 | EC178900_RS18555 or WP_000965712.1 | -
DASYNI17: isoheptadecanoyl-phosphatidate cytidylyltransferase | CTP + H+ + 1,2-diisoheptadecanoyl-sn-glycerol 3-phosphate (15-methyl-hexadecanoyl, iso-C17) -> CDP-1,2-diisoheptadecanoylglycerol (15-methyl-hexadecanoyl, iso-C17) + Diphosphate | cytosol | 2.7.7.41 | WP_000922446.1 or EC178900_RS09660 or EC178900_RS02955 | -
PGSAI17: isoheptadecanoyl-CDPdiacylglycerolsn-glycerol-3-phosphate 3-phosphatidyltransferase | CDP-1,2-diisoheptadecanoylglycerol (15-methyl-hexadecanoyl, iso-C17) + Glycerol 3-phosphate -> CMP + H+ + Phosphatidylglycerophosphate (15-methyl-hexadecanoyl, iso-C17) | cytosol | 2.7.8.5 | EC178900_RS09655 or WP_001160187.1 or EC178900_RS12365 | -
PGPPI17: isoheptadecanoyl-Phosphatidylglycerophosphate phosphohydrolase | H2O + Phosphatidylglycerophosphate (15-methyl-hexadecanoyl, iso-C17) -> Phosphatidylglycerol (15-methyl-hexadecanoyl, iso-C17) + phosphate | cytosol | 3.1.3.27 | (WP_000154044.1 or EC178900_RS04440) or (WP_001256540.1 or EC178900_RS09140) | -
PSSAI17: isoheptadecanoyl-CDPdiacylglycerol-serine O-phosphatidyltransferase | CDP-1,2-diisoheptadecanoylglycerol (15-methyl-hexadecanoyl, iso-C17) + L-serine -> CMP + H+ + Phosphatidylserine (15-methyl-hexadecanoyl, iso-C17) | cytosol | 2.7.8.8 | EC178900_RS16075 | -
PSDI17: isoheptadecanoyl-phosphatidylserine decarboxylase | H+ + Phosphatidylserine (15-methyl-hexadecanoyl, iso-C17) -> CO2 + Phosphatidylethanolamine (15-methyl-hexadecanoyl, iso-C17) | cytosol | 4.1.1.65 | EC178900_RS24700 | -
G3PD1: Glycerol-3-Phosphate Dehydrogenase (NAD) | Glycerol 3-phosphate + NAD+ <-> Dihydroxyacetone phosphate + H+ + NADH | cytosol | 1.1.1.94 | EC178900_RS21645 or EC178900_RS21645 | -
GPOAT: Acyl-CoA:glycerone-phosphate O-acyltransferase | Acyl coenzyme A + Dihydroxyacetone phosphate <-> 1-acylglycerone 3-phosphate(2-) + CoA + H+ | cytosol | - | EC178900_RS23940 or WP_001122789.1 | -
G3PD2: glycerol-3-phosphate dehydrogenase (NADP) | Glycerol 3-phosphate + NADP+ -> Dihydroxyacetone phosphate + H+ + NADPH | cytosol | 1.1.1.94 | EC178900_RS21645 or EC178900_RS21645 | -
G3PD5: glycerol-3-phosphate dehydrogenase (ubiquinone-8) | Glycerol 3-phosphate + Ubiquinone-8 -> Dihydroxyacetone phosphate + Ubiquinol-8 | cytosol | 1.1.99.5 | WP_001384781.1 or WP_000448140.1 | -
G3PD6: glycerol-3-phosphate dehydrogenase (menaquinone-8) | Glycerol 3-phosphate + Menaquinone 8 -> Dihydroxyacetone phosphate + Menaquinol 8 | cytosol | 1.1.99.5 | EC178900_RS20605 or ((EC178900_RS14185 or WP_001209908.1) and (EC178900_RS14180 or WP_000857257.1)) | -
G3PD7: glycerol-3-phosphate dehydrogenase (demethylmenaquinone-8) | 2-Demethylmenaquinone 8 + Glycerol 3-phosphate -> 2-Demethylmenaquinol 8 + Dihydroxyacetone phosphate | cytosol | 1.1.99.5 | EC178900_RS20605 or ((EC178900_RS14180 or WP_000857257.1) and (EC178900_RS14185 or WP_001209908.1)) | -
G3PD8i: glycerol 3 phosphate dehydrogenase FAD irreversible | FAD + Glycerol 3-phosphate -> Dihydroxyacetone phosphate + FADH2 | cytosol | - | (EC178900_RS14185 or WP_001209908.1) or EC178900_RS20605 or (WP_000857257.1 or EC178900_RS14180) or (WP_001384781.1 or WP_000448140.1) | -
PSSA140: Phosphatidylserine syntase (n-C14:0) | CDP-1,2-ditetradecanoylglycerol + L-serine -> CMP + H+ + phosphatidylserine (ditetradecanoyl, n-C14:0) | cytosol | 2.7.8.8 | EC178900_RS16075 | -
PSD140: Phosphatidylserine decarboxylase (n-C14:0) | H+ + phosphatidylserine (ditetradecanoyl, n-C14:0) -> CO2 + phosphatidylethanolamine (ditetradecanoyl, n-C14:0) | cytosol | 4.1.1.65 | EC178900_RS24700 | -
ALAAH: N-Acyl-L-amino-acid amidohydrolase | N-Acyl-L-amino acid + H2O <-> R total + H+ + L-2-Amino acid | cytosol | - | WP_001277810.1 | -
CHCOAL: 6-carboxyhexanoate-CoA ligase | ATP + CoA + Pimelate -> AMP + Pimeloyl-CoA + Diphosphate | cytosol | 6.2.1.14 | - | -
CHLPCTD: Choline Phosphate Cytididyltransferase | choline phosphate(1-) + CTP + H+ -> CDPcholine + Diphosphate | cytosol | 2.7.7.15 | WP_071703014.1 | -
AAGCPT: CDPcholine:1-alkenyl-2-acylglycerol cholinephosphotransferase | 1-Alkenyl-2-acylglycerol + CDPcholine <-> Choline plasmalogen + CMP + H+ | cytosol | - | WP_001295633.1 | -
CPCTDTX: Choline-Phosphate Cytidylyltransferase | CTP + H+ + N-Trimethyl-2-aminoethylphosphonate -> CMP-N-trimethyl-2-aminoethylphosphonate + Diphosphate | cytosol | 2.7.7.15 | WP_071703014.1 | -
DAGK120: diacylglycerol kinase (n-C12:0) | 1,2-Diacyl-sn-glycerol (didodecanoyl, n-C12:0) + ATP -> ADP + H+ + 1,2-didodecanoyl-sn-glycerol 3-phosphate | cytosol | 2.7.1.107 | EC178900_RS24110 or WP_000002907.1 | -
DAGK140: diacylglycerol kinase (n-C14:0) | 1,2-Diacyl-sn-glycerol (ditetradecanoyl, n-C14:0) + ATP -> ADP + H+ + 1,2-ditetradecanoyl-sn-glycerol 3-phosphate | cytosol | 2.7.1.107 | WP_000002907.1 or EC178900_RS24110 | -
DAGK141: diacylglycerol kinase (n-C14:1) | 1,2-Diacyl-sn-glycerol (ditetradec-7-enoyl, n-C14:1) + ATP -> ADP + H+ + 1,2-ditetradec-7-enoyl-sn-glycerol 3-phosphate | cytosol | 2.7.1.107 | EC178900_RS24110 or WP_000002907.1 | -
DAGK160: diacylglycerol kinase (n-C16:0) | 1,2-Diacyl-sn-glycerol (dihexadecanoyl, n-C16:0) + ATP -> ADP + H+ + 1,2-dihexadecanoyl-sn-glycerol 3-phosphate | cytosol | 2.7.1.107 | EC178900_RS24110 or WP_000002907.1 | -
DAGK161: diacylglycerol kinase (n-C16:1) | 1,2-Diacyl-sn-glycerol (dihexadec-9-enoyl, n-C16:1) + ATP -> ADP + H+ + 1,2-dihexadec-9-enoyl-sn-glycerol 3-phosphate | cytosol | 2.7.1.107 | EC178900_RS24110 or WP_000002907.1 | -
DAGK180: diacylglycerol kinase (n-C18:0) | 1,2-Diacyl-sn-glycerol (dioctadecanoyl, n-C18:0) + ATP -> ADP + H+ + 1,2-dioctadecanoyl-sn-glycerol 3-phosphate | cytosol | 2.7.1.107 | WP_000002907.1 or EC178900_RS24110 | -
DAGK181: diacylglycerol kinase (n-C18:1) | 1,2-Diacyl-sn-glycerol (dioctadec-11-enoyl, n-C18:1) + ATP -> ADP + H+ + 1,2-dioctadec-11-enoyl-sn-glycerol 3-phosphate | cytosol | 2.7.1.107 | WP_000002907.1 or EC178900_RS24110 | -
EPCTX: Ethanolamine-Phosphate Cytidylyltransferase | (2-Aminoethyl)phosphonate + CTP + H+ -> CMP-2-aminoethylphosphonate + Diphosphate | cytosol | 2.7.7.14 | EC178900_RS05410 | -
GPDDA1: Glycerophosphodiester Phosphodiesterase (Glycerophosphocholine) | sn-Glycero-3-phosphocholine + H2O -> Choline + Glycerol 3-phosphate + H+ | cytosol | 3.1.4.2, 3.1.4.46 | (WP_000768977.1 or EC178900_RS20710 or WP_000073590.1) or EC178900_RS14170 | -
CHOLDH: Choline dehydrogenase (NADP) | Choline + NADP+ <-> betaine aldehyde + H+ + NADPH | cytosol | - | WP_001058802.1 or WP_001301151.1 or EC178900_RS21520 or EC178900_RS03900 or EC178900_RS08755 or EC178900_RS29040 | -
HMR_0634: Phosphatidylcholine:Sterol O-Acyltransferase | cholesterol + Phosphatidylcholine -> lysophosphatidylcholine + cholesterol ester | cytosol | 2.3.1.43 | EC178900_RS06245 or WP_000118794.1 | -
LPCHOL23AM: Lysolecithin 2,3-acylmutase | 2-Acyl-Sn-Glycero-3-Phosphocholine <-> lysophosphatidylcholine | cytosol | - | EC178900_RS19365 or WP_000071155.1 | -
IAHDGK: anteisoheptadecanoyl-Diacylglycerol kinase | 1,2-Dianteisoheptadecanoyl-sn-glycerol + ATP -> ADP + H+ + 1,2-dianteisoheptadecanoyl-sn-glycerol 3-phosphate (14-methyl-hexadecanoyl, anteiso-C17) | cytosol | 2.7.1.107 | EC178900_RS24110 or WP_000002907.1 | -
IAPDGK: anteisopentadecanoyl-Diacylglycerol kinase | 1,2-Dianteisopentadecanoyl-sn-glycerol + ATP -> ADP + H+ + 1,2-dianteisopentadecanoyl-sn-glycerol 3-phosphate (12-methyl-tetradecanoyl, anteiso-C15) | cytosol | 2.7.1.107 | EC178900_RS24110 or WP_000002907.1 | -
IHDGK: isoheptadecanoyl-Diacylglycerol kinase | 1,2-Diisoheptadecanoyl-sn-glycerol + ATP -> ADP + H+ + 1,2-diisoheptadecanoyl-sn-glycerol 3-phosphate (15-methyl-hexadecanoyl, iso-C17) | cytosol | 2.7.1.107 | WP_000002907.1 or EC178900_RS24110 | -
IHXDGK: isohexadecanoyl-Diacylglycerol kinase | 1,2-Diisohexadecanoyl-sn-glycerol + ATP -> ADP + H+ + 1,2-diisohexadecanoyl-sn-glycerol 3-phosphate (14-methyl-pentadecanoyl, iso-C16) | cytosol | 2.7.1.107 | WP_000002907.1 or EC178900_RS24110 | -
IPDGK: isopentadecanoyl-Diacylglycerol kinase | 1,2-Diisopentadecanoyl-sn-glycerol + ATP -> ADP + H+ + 1,2-diisopentadecanoyl-sn-glycerol 3-phosphate (13-methyl-tetradecanoyl, iso-C15) | cytosol | 2.7.1.107 | EC178900_RS24110 or WP_000002907.1 | -
ITDGK: isotetradecanoyl-Diacylglycerol kinase | 1,2-Diisotetradecanoyl-sn-glycerol + ATP -> ADP + H+ + 1,2-diisotetradecanoyl-sn-glycerol 3-phosphate (12-methyl-tridecanoyl, iso-C14) | cytosol | 2.7.1.107 | WP_000002907.1 or EC178900_RS24110 | -
LPLIPAL1E120: Lysophospholipase L1 (2-acylglycerophosphoethanolamine, n-C12:0) | 1-Acyl-sn-glycero-3-phosphoethanolamine (n-C12:0) + H2O -> laurate + sn-Glycero-3-phosphoethanolamine + H+ | cytosol | 3.1.1.5 | WP_000487654.1 or EC178900_RS22775 | -
GPDDA2: Glycerophosphodiester phosphodiesterase (Glycerophosphoethanolamine) | sn-Glycero-3-phosphoethanolamine + H2O -> Ethanolamine + Glycerol 3-phosphate + H+ | cytosol | 3.1.4.46 | (EC178900_RS20710 or WP_000768977.1 or WP_000073590.1) or EC178900_RS14170 | -
LPLIPAL1E140: Lysophospholipase L1 (2-acylglycerophosphoethanolamine, n-C14:0) | 1-Acyl-sn-glycero-3-phosphoethanolamine (n-C14:0) + H2O -> sn-Glycero-3-phosphoethanolamine + H+ + tetradecanoate (n-C14:0) | cytosol | 3.1.1.5 | EC178900_RS22775 or WP_000487654.1 | -
LPLIPAL1E141: Lysophospholipase L1 (2-acylglycerophosphoethanolamine, n-C14:1) | 1-Acyl-sn-glycero-3-phosphoethanolamine (n-C14:1) + H2O -> sn-Glycero-3-phosphoethanolamine + H+ + tetradecenoate (n-C14:1) | cytosol | 3.1.1.5 | EC178900_RS22775 or WP_000487654.1 | -
LPLIPAL1E160: Lysophospholipase L1 (2-acylglycerophosphoethanolamine, n-C16:0) | 1-Acyl-sn-glycero-3-phosphoethanolamine (n-C16:0) + H2O -> sn-Glycero-3-phosphoethanolamine + H+ + Hexadecanoate (n-C16:0) | cytosol | 3.1.1.5 | EC178900_RS22775 or WP_000487654.1 | -
LPLIPAL1E161: Lysophospholipase L1 (2-acylglycerophosphoethanolamine, n-C16:1) | 1-Acyl-sn-glycero-3-phosphoethanolamine (n-C16:1) + H2O -> sn-Glycero-3-phosphoethanolamine + H+ + Hexadecenoate (n-C16:1) | cytosol | 3.1.1.5 | EC178900_RS22775 or WP_000487654.1 | -
LPLIPAL1E180: Lysophospholipase L1 (2-acylglycerophosphoethanolamine, n-C18:0) | 1-Acyl-sn-glycero-3-phosphoethanolamine (n-C18:0) + H2O -> sn-Glycero-3-phosphoethanolamine + H+ + octadecanoate (n-C18:0) | cytosol | 3.1.1.5 | EC178900_RS22775 or WP_000487654.1 | -
LPLIPAL1E181: Lysophospholipase L1 (2-acylglycerophosphoethanolamine, n-C18:1) | 1-Acyl-sn-glycero-3-phosphoethanolamine (n-C18:1) + H2O -> sn-Glycero-3-phosphoethanolamine + H+ + octadecenoate (n-C18:1) | cytosol | 3.1.1.5 | EC178900_RS22775 or WP_000487654.1 | -
LPLIPAL1G120: Lysophospholipase L1 (2-acylglycerophosphoglycerol, n-C12:0) | 1-Acyl-sn-glycero-3-phosphoglycerol (n-C12:0) + H2O -> laurate + Glycerophosphoglycerol + H+ | cytosol | 3.1.1.5 | EC178900_RS22775 or WP_000487654.1 | -
GPDDA4: Glycerophosphodiester phosphodiesterase (Glycerophosphoglycerol) | Glycerophosphoglycerol + H2O -> Glycerol 3-phosphate + Glycerol + H+ | cytosol | 3.1.4.46 | (WP_000768977.1 or EC178900_RS20710 or WP_000073590.1) or EC178900_RS14170 | -
LPLIPAL1G140: Lysophospholipase L1 (2-acylglycerophosphoglycerol, n-C14:0) | 1-Acyl-sn-glycero-3-phosphoglycerol (n-C14:0) + H2O -> Glycerophosphoglycerol + H+ + tetradecanoate (n-C14:0) | cytosol | 3.1.1.5 | WP_000487654.1 or EC178900_RS22775 | -
LPLIPAL1G141: Lysophospholipase L1 (2-acylglycerophosphoglycerol, n-C14:1) | 1-Acyl-sn-glycero-3-phosphoglycerol (n-C14:1) + H2O -> Glycerophosphoglycerol + H+ + tetradecenoate (n-C14:1) | cytosol | 3.1.1.5 | EC178900_RS22775 or WP_000487654.1 | -
LPLIPAL1G160: Lysophospholipase L1 (2-acylglycerophosphoglycerol, n-C16:0) | 1-Acyl-sn-glycero-3-phosphoglycerol (n-C16:0) + H2O -> Glycerophosphoglycerol + H+ + Hexadecanoate (n-C16:0) | cytosol | 3.1.1.5 | EC178900_RS22775 or WP_000487654.1 | -
LPLIPAL1G161: Lysophospholipase L1 (2-acylglycerophosphoglycerol, n-C16:1) | 1-Acyl-sn-glycero-3-phosphoglycerol (n-C16:1) + H2O -> Glycerophosphoglycerol + H+ + Hexadecenoate (n-C16:1) | cytosol | 3.1.1.5 | EC178900_RS22775 or WP_000487654.1 | -
LPLIPAL1G180: Lysophospholipase L1 (2-acylglycerophosphoglycerol, n-C18:0) | 1-Acyl-sn-glycero-3-phosphoglycerol (n-C18:0) + H2O -> Glycerophosphoglycerol + H+ + octadecanoate (n-C18:0) | cytosol | 3.1.1.5 | EC178900_RS22775 or WP_000487654.1 | -
LPLIPAL1G181: Lysophospholipase L1 (2-acylglycerophosphoglycerol, n-C18:1) | 1-Acyl-sn-glycero-3-phosphoglycerol (n-C18:1) + H2O -> Glycerophosphoglycerol + H+ + octadecenoate (n-C18:1) | cytosol | 3.1.1.5 | WP_000487654.1 or EC178900_RS22775 | -
LPLIPAL2A120: Lysophospholipase L2 (2-acylglycerophosphotidate, n-C12:0) | 2-dodecanoyl-sn-glycerol 3-phosphate + H2O -> laurate + Glycerol 3-phosphate + 2 H+ | cytosol | 3.1.1.5 | WP_000487654.1 or EC178900_RS22775 | -
LPLIPAL2A140: Lysophospholipase L2 (2-acylglycerophosphotidate, n-C14:0) | 2-tetradecanoyl-sn-glycerol 3-phosphate + H2O -> Glycerol 3-phosphate + 2 H+ + tetradecanoate (n-C14:0) | cytosol | 3.1.1.5 | EC178900_RS22775 or WP_000487654.1 | -
LPLIPAL2A141: Lysophospholipase L2 (2-acylglycerophosphotidate, n-C14:1) | 2-tetradec-7-enoyl-sn-glycerol 3-phosphate + H2O -> Glycerol 3-phosphate + 2 H+ + tetradecenoate (n-C14:1) | cytosol | 3.1.1.5 | WP_000487654.1 or EC178900_RS22775 | -
LPLIPAL2A160: Lysophospholipase L2 (2-acylglycerophosphotidate, n-C16:0) | 2-hexadecanoyl-sn-glycerol 3-phosphate + H2O -> Glycerol 3-phosphate + 2 H+ + Hexadecanoate (n-C16:0) | cytosol | 3.1.1.5 | EC178900_RS22775 or WP_000487654.1 | -
LPLIPAL2A161: Lysophospholipase L2 (2-acylglycerophosphotidate, n-C16:1) | 2-hexadec-9-enoyl-sn-glycerol 3-phosphate + H2O -> Glycerol 3-phosphate + 2 H+ + Hexadecenoate (n-C16:1) | cytosol | 3.1.1.5 | WP_000487654.1 or EC178900_RS22775 | -
LPLIPAL2A180: Lysophospholipase L2 (2-acylglycerophosphotidate, n-C18:0) | 2-octadecanoyl-sn-glycerol 3-phosphate + H2O -> Glycerol 3-phosphate + 2 H+ + octadecanoate (n-C18:0) | cytosol | 3.1.1.5 | WP_000487654.1 or EC178900_RS22775 | -
LPLIPAL2A181: Lysophospholipase L2 (2-acylglycerophosphotidate, n-C18:1) | 2-octadec-11-enoyl-sn-glycerol 3-phosphate + H2O -> Glycerol 3-phosphate + 2 H+ + octadecenoate (n-C18:1) | cytosol | 3.1.1.5 | WP_000487654.1 or EC178900_RS22775 | -
LPLIPAL2E120: Lysophospholipase L2 (2-acylglycerophosphoethanolamine, n-C12:0) | 2-Acyl-sn-glycero-3-phosphoethanolamine (n-C12:0) + H2O -> laurate + sn-Glycero-3-phosphoethanolamine + H+ | cytosol | 3.1.1.5 | EC178900_RS22775 or WP_000487654.1 | -
LPLIPAL2E140: Lysophospholipase L2 (2-acylglycerophosphoethanolamine, n-C14:0) | 2-Acyl-sn-glycero-3-phosphoethanolamine (n-C14:0) + H2O -> sn-Glycero-3-phosphoethanolamine + H+ + tetradecanoate (n-C14:0) | cytosol | 3.1.1.5 | EC178900_RS22775 or WP_000487654.1 | -
LPLIPAL2E141: Lysophospholipase L2 (2-acylglycerophosphoethanolamine, n-C14:1) | 2-Acyl-sn-glycero-3-phosphoethanolamine (n-C14:1) + H2O -> sn-Glycero-3-phosphoethanolamine + H+ + tetradecenoate (n-C14:1) | cytosol | 3.1.1.5 | WP_000487654.1 or EC178900_RS22775 | -
LPLIPAL2E160: Lysophospholipase L2 (2-acylglycerophosphoethanolamine, n-C16:0) | 2-Acyl-sn-glycero-3-phosphoethanolamine (n-C16:0) + H2O -> sn-Glycero-3-phosphoethanolamine + H+ + Hexadecanoate (n-C16:0) | cytosol | 3.1.1.5 | WP_000487654.1 or EC178900_RS22775 | -
LPLIPAL2E161: Lysophospholipase L2 (2-acylglycerophosphoethanolamine, n-C16:1) | 2-Acyl-sn-glycero-3-phosphoethanolamine (n-C16:1) + H2O -> sn-Glycero-3-phosphoethanolamine + H+ + Hexadecenoate (n-C16:1) | cytosol | 3.1.1.5 | WP_000487654.1 or EC178900_RS22775 | -
LPLIPAL2E180: Lysophospholipase L2 (2-acylglycerophosphoethanolamine, n-C18:0) | 2-Acyl-sn-glycero-3-phosphoethanolamine (n-C18:0) + H2O -> sn-Glycero-3-phosphoethanolamine + H+ + octadecanoate (n-C18:0) | cytosol | 3.1.1.5 | EC178900_RS22775 or WP_000487654.1 | -
LPLIPAL2E181: Lysophospholipase L2 (2-acylglycerophosphoethanolamine, n-C18:1) | 2-Acyl-sn-glycero-3-phosphoethanolamine (n-C18:1) + H2O -> sn-Glycero-3-phosphoethanolamine + H+ + octadecenoate (n-C18:1) | cytosol | 3.1.1.5 | EC178900_RS22775 or WP_000487654.1 | -
LPLIPAL2G120: Lysophospholipase L2 (2-acylglycerophosphoglycerol, n-C12:0) | 2-Acyl-sn-glycero-3-phosphoglycerol (n-C12:0) + H2O -> laurate + Glycerophosphoglycerol + H+ | cytosol | 3.1.1.5 | EC178900_RS22775 or WP_000487654.1 | -
LPLIPAL2G140: Lysophospholipase L2 (2-acylglycerophosphoglycerol, n-C14:0) | 2-Acyl-sn-glycero-3-phosphoglycerol (n-C14:0) + H2O -> Glycerophosphoglycerol + H+ + tetradecanoate (n-C14:0) | cytosol | 3.1.1.5 | EC178900_RS22775 or WP_000487654.1 | -
LPLIPAL2G141: Lysophospholipase L2 (2-acylglycerophosphoglycerol, n-C14:1) | 2-Acyl-sn-glycero-3-phosphoglycerol (n-C14:1) + H2O -> Glycerophosphoglycerol + H+ + tetradecenoate (n-C14:1) | cytosol | 3.1.1.5 | WP_000487654.1 or EC178900_RS22775 | -
LPLIPAL2G160: Lysophospholipase L2 (2-acylglycerophosphoglycerol, n-C16:0) | 2-Acyl-sn-glycero-3-phosphoglycerol (n-C16:0) + H2O -> Glycerophosphoglycerol + H+ + Hexadecanoate (n-C16:0) | cytosol | 3.1.1.5 | WP_000487654.1 or EC178900_RS22775 | -
LPLIPAL2G161: Lysophospholipase L2 (2-acylglycerophosphoglycerol, n-C16:1) | 2-Acyl-sn-glycero-3-phosphoglycerol (n-C16:1) + H2O -> Glycerophosphoglycerol + H+ + Hexadecenoate (n-C16:1) | cytosol | 3.1.1.5 | WP_000487654.1 or EC178900_RS22775 | -
LPLIPAL2G180: Lysophospholipase L2 (2-acylglycerophosphoglycerol, n-C18:0) | 2-Acyl-sn-glycero-3-phosphoglycerol (n-C18:0) + H2O -> Glycerophosphoglycerol + H+ + octadecanoate (n-C18:0) | cytosol | 3.1.1.5 | WP_000487654.1 or EC178900_RS22775 | -
LPLIPAL2G181: Lysophospholipase L2 (2-acylglycerophosphoglycerol, n-C18:1) | 2-Acyl-sn-glycero-3-phosphoglycerol (n-C18:1) + H2O -> Glycerophosphoglycerol + H+ + octadecenoate (n-C18:1) | cytosol | 3.1.1.5 | WP_000487654.1 or EC178900_RS22775 | -
SERPEAPH: Serine-phosphoethanolamine ethanolaminephosphohydrolase | H2O + Serine phosphoethanolamine <-> O-phosphonatoethanaminium(1-) + H+ + L-serine | cytosol | - | EC178900_RS18625 | -
PETHCT: Phosphoethanolamine Cytidyltransferase | CTP + O-phosphonatoethanaminium(1-) + H+ -> CDP-ethanolamine(1-) + Diphosphate | cytosol | 2.7.7.14 | EC178900_RS05410 | -
AGLPET: Alkyl Acylglycerol Phosphoethanolamine Transferase | 1-alkyl 2-acylglycerol + CDP-ethanolamine(1-) + H+ -> 1-alkyl 2-acylglycerol 3-phosphoethanolamine + CMP + H2O | cytosol | - | WP_000964131.1 or EC178900_RS02520 | -
r0480: S-Adenosyl-L-Methionine:Ethanolamine-Phosphate N-Methyltransferase | S-Adenosyl-L-methionine + O-phosphonatoethanaminium(1-) <-> N-methylethanolaminium phosphate(1-) + S-Adenosyl-L-homocysteine + H+ | cytosol | 2.1.1.103 | WP_001384908.1 | -
MEAPCT: CTP:N-methylethanolamine-phosphate cytidylyltransferase | N-methylethanolaminium phosphate(1-) + CTP + H+ <-> CDP-N-methylethanolamine + Diphosphate | cytosol | - | WP_001383776.1 or EC178900_RS16755 | -